Organism: Mus musculus
Category: Metabolite Pathway / Metabolic

Description
A triglyceride (TG, triacylglycerol, TAG, or triacylglyceride) is an ester derived from glycerol and three fatty acids. Triglycerides are the main constituents of body fat in humans and other animals, as well as vegetable fat. They are also present in the blood to enable the bidirectional transference of adipose fat and blood glucose from the liver, and are a major component of human skin oils. (Wikipedia) De novo biosynthesis of triglycerides is also known as the phosphatidic acid pathway, and it is mainly associated with the liver and adipose tissue. All membrane-localized enzymes are coloured dark green in the image. First, dihydroxyacetone phosphate (or glycerone phosphate) from glycolysis is used by the cytosolic enzyme glycerol-3-phosphate dehydrogenase [NAD(+)] to synthesize sn-glycerol 3-phosphate. Second, the mitochondrial outer membrane enzyme glycerol-3-phosphate acyltransferase esterifies an acyl-group to the sn-1 position of sn-glycerol 3-phosphate to form 1-acyl-sn-glycerol 3-phosphate (lysophosphatidic acid or LPA). The next three steps are localized to the endoplasmic reticulum membrane. The enzyme 1-acyl-sn-glycerol-3-phosphate acyltransferase converts LPA into phosphatidic acid (1,2-diacyl-sn-glycerol 3-phosphate) by esterifying an acyl-group to the sn-2 position of the glycerol backbone. Next, magnesium-dependent phosphatidate phosphatase catalyzes the conversion of phosphatidic acid into diacylglycerol. Last, the enzyme diacylglycerol O-acyltransferase synthesizes triacylglycerol from diacylglycerol and a fatty acyl-CoA.

Reactions among these elements
1. Dihydroxyacetone phosphate + NADH => Glycerol 3-phosphate + NAD; catalysed by Glycerol-3-phosphate dehydrogenase [NAD(+)], cytoplasmic (Gpd1)
2. Anteisoheneicosanoyl-CoA + Glycerol 3-phosphate => Coenzyme A + LysoPA(a-21:0/0:0); catalysed by Glycerol-3-phosphate acyltransferase (Gpam)
3. LysoPA(a-21:0/0:0) + Tridecanoyl-CoA => Coenzyme A + PA(a-21:0/13:0); catalysed by 1-Acyl-sn-glycerol-3-phosphate acyltransferase (Agpat2)
4. PA(a-21:0/13:0) + Water => DG(a-21:0/13:0/0:0) + Phosphate; catalysed by Phosphatidate phosphatase (Lpin1)
5. DG(a-21:0/13:0/0:0) + Docosanoyl-CoA => TG(a-21:0/13:0/22:0) + Coenzyme A; catalysed by Diacylglycerol O-acyltransferase

Proteins
Glycerol-3-phosphate dehydrogenase [NAD(+)], cytoplasmic (Gpd1, P13707)

Metabolites
Anteisoheneicosanoyl-CoA; Coenzyme A; DG(a-21:0/13:0/0:0); Dihydroxyacetone phosphate; Docosanoyl-CoA; Glycerol 3-phosphate; Hydrogen Ion; LysoPA(a-21:0/0:0); NAD; NADH; PA(a-21:0/13:0); Phosphate; TG(a-21:0/13:0/22:0); Tridecanoyl-CoA; Water

References
PMID 3027100, PMID 3755721, PMID 3015943, PMID 1721057, PMID 16682971, PMID 16141072, PMID 9299423, PMID 14656967, PMID 15367102, PMID 11792863, PMID 11138012, PMID 9789033

Pathway: De Novo Triacylglycerol Biosynthesis TG(a-21:0/13:0/22:0) (SMP0146193)